A KEGG organism pathway
Organism: Quercus lobata (valley oak) (Eukaryotes > Plants > Eudicots > Beech family)
Derived from the reference map by orthology, which does not show that the pathway is active here.
Only part of this genome's gene assignments is listed here. (part 5 of 14)

[Reaction sequence 54]
2. 1-Acyl-sn-glycerol 3-phosphate <=> Phosphatidate. Phosphatidate + CoA <=> 1-Acyl-sn-glycerol 3-phosphate + Acyl-CoA (R02241, EC 2.3.1.51). Catalysed by 1-acyl-sn-glycerol-3-phosphate acyltransferase: 115977262; lysocardiolipin and lysophospholipid acyltransferase: LPAT5 (115969374), LPAT4 (115974275); lysophospholipid acyltransferase: 115971478; lysophosphatidic acid acyltransferase / lysophosphatidylinositol acyltransferase: LPAT2 (115952700), 115975646; TAG lipase / steryl ester hydrolase / phospholipase A2 / LPA acyltransferase: SDP1 (115952754).
3. Phosphatidate <=> 1,2-Diacyl-sn-glycerol. Phosphatidate + H2O <=> 1,2-Diacyl-sn-glycerol + Orthophosphate (R02239, EC 3.1.3.4). Catalysed by phosphatidate phosphatase LPIN: PAH1 (115952947), 115974194.
4. 1,2-Diacyl-sn-glycerol <=> Triacylglycerol. Triacylglycerol + CoA <=> 1,2-Diacyl-sn-glycerol + Acyl-CoA (R02251, EC 2.3.1.20). Catalysed by diacylglycerol O-acyltransferase 1: TAG1 (115976088); diacylglycerol O-acyltransferase 2, plant: DGAT2 (115995385); diacylglycerol O-acyltransferase 3, plant: DGAT3 (115950776); diacylglycerol/phytol O-acyltransferase: 115976388, 115979985, 115979986, 115982816.

[Reaction sequence 55]
1. Octanoyl-[acp] <=> [Lipoyl-carrier protein E2]-N6-octanoyl-L-lysine. Octanoyl-[acp] + Lipoyl-carrier protein E2 <=> [Lipoyl-carrier protein E2]-N6-octanoyl-L-lysine + Acyl-carrier protein (R12427, EC 2.3.1.181). Catalysed by lipoyl(octanoyl) transferase: 115985549.
2. [Lipoyl-carrier protein E2]-N6-octanoyl-L-lysine <=> Enzyme N6-(dihydrolipoyl)lysine. [Lipoyl-carrier protein E2]-N6-octanoyl-L-lysine + [Fe-S] cluster scaffold protein carrying a [4Fe-4S]2+ cluster + 2 S-Adenosyl-L-methionine + 2 Reduced [2Fe-2S] ferredoxin + 8 H+ <=> Enzyme N6-(dihydrolipoyl)lysine + [Fe-S] cluster scaffold protein + 2 Hydrogen sulfide + 4 Fe2+ + 2 L-Methionine + 2 5'-Deoxyadenosine + 2 Oxidized [2Fe-2S] ferredoxin (R12423, EC 2.8.1.8). Catalysed by lipoyl synthase: 115956057, 115962677, 115965476, 115979048, 115980793.
3. From the substrate of step 1: Octanoyl-[acp] <=> [Glycine cleavage system H]-N6-octanoyl-L-lysine. Octanoyl-[acp] + Glycine cleavage system H <=> [Glycine cleavage system H]-N6-octanoyl-L-lysine + Acyl-carrier protein (R12428, EC 2.3.1.181). Catalysed by lipoyl(octanoyl) transferase: 115985549; lipoyl(octanoyl) transferase 2: LIP2 (115977521).
4. [Glycine cleavage system H]-N6-octanoyl-L-lysine <=> Dihydrolipoylprotein. [Glycine cleavage system H]-N6-octanoyl-L-lysine + [Fe-S] cluster scaffold protein carrying a [4Fe-4S]2+ cluster + 2 S-Adenosyl-L-methionine + 2 Reduced [2Fe-2S] ferredoxin + 8 H+ <=> Dihydrolipoylprotein + [Fe-S] cluster scaffold protein + 2 Hydrogen sulfide + 4 Fe2+ + 2 L-Methionine + 2 5'-Deoxyadenosine + 2 Oxidized [2Fe-2S] ferredoxin (R12424, EC 2.8.1.8). Catalysed by lipoyl synthase: 115956057, 115962677, 115965476, 115979048, 115980793.

[Reaction sequence 56]
1. D-Fructose 6-phosphate <=> D-Glucosamine 6-phosphate. L-Glutamine + D-Fructose 6-phosphate <=> L-Glutamate + D-Glucosamine 6-phosphate (R00768, EC 2.6.1.16). Catalysed by glutamine---fructose-6-phosphate transaminase (isomerizing): GFAT (115964156).
2. D-Glucosamine 6-phosphate <=> N-Acetyl-D-glucosamine 6-phosphate. Acetyl-CoA + D-Glucosamine 6-phosphate <=> CoA + N-Acetyl-D-glucosamine 6-phosphate (R02058, EC 2.3.1.4). Catalysed by glucosamine-phosphate N-acetyltransferase: 115952380, 115952558.
3. N-Acetyl-D-glucosamine 6-phosphate <=> N-Acetyl-alpha-D-glucosamine 1-phosphate (R08193, EC 5.4.2.3). Catalysed by phosphoacetylglucosamine mutase: DRT101 (115971939).
4. N-Acetyl-alpha-D-glucosamine 1-phosphate <=> UDP-N-acetyl-alpha-D-glucosamine. UTP + N-Acetyl-alpha-D-glucosamine 1-phosphate <=> Diphosphate + UDP-N-acetyl-alpha-D-glucosamine (R00416, EC 2.7.7.23). Catalysed by UDP-N-acetylglucosamine/UDP-N-acetylgalactosamine diphosphorylase: 115968283.

[Reaction sequence 57]
1. Chorismate <=> Prephenate (R01715, EC 5.4.99.5). Catalysed by chorismate mutase: 115974849, 115974850, 115974852, CM1 (115975562), CM3 (115981986).
2. Prephenate <=> L-Arogenate. Oxaloacetate + L-Arogenate <=> L-Aspartate + Prephenate (R01731, EC 2.6.1.78). Catalysed by bifunctional aspartate aminotransferase and glutamate/aspartate-prephenate aminotransferase: 115973736, 115975363, 115993922. Alternatively: L-Arogenate + 2-Oxoglutarate <=> Prephenate + L-Glutamate (R07276, EC 2.6.1.79). Catalysed by bifunctional aspartate aminotransferase and glutamate/aspartate-prephenate aminotransferase: 115973736, 115975363, 115993922.
3. L-Arogenate <=> L-Phenylalanine. L-Arogenate <=> L-Phenylalanine + H2O + CO2 (R00691, EC 4.2.1.51, 4.2.1.91). Catalysed by arogenate/prephenate dehydratase: 115955783, 115958363, 115972753, 115979980, 115988921, 115991125, ADT1 (115992264).

[Reaction sequence 58]
1. L-Ornithine <=> L-Glutamate 5-semialdehyde. L-Ornithine + 2-Oxoglutarate <=> L-Glutamate 5-semialdehyde + L-Glutamate (R00667, EC 2.6.1.13). Catalysed by ornithine--oxo-acid transaminase: DELTA-OAT (115989623).
2. L-Glutamate 5-semialdehyde <=> (S)-1-Pyrroline-5-carboxylate. L-Glutamate 5-semialdehyde <=> (S)-1-Pyrroline-5-carboxylate + H2O (R03314). Non-enzymatic.
3. (S)-1-Pyrroline-5-carboxylate <=> L-Proline. L-Proline + NAD+ <=> (S)-1-Pyrroline-5-carboxylate + NADH + H+ (R01248, EC 1.5.1.2). Catalysed by pyrroline-5-carboxylate reductase: P5CR (115953325). Alternatively: L-Proline + NADP+ <=> (S)-1-Pyrroline-5-carboxylate + NADPH + H+ (R01251, EC 1.5.1.2). Catalysed by pyrroline-5-carboxylate reductase: P5CR.
4. L-Proline <=> (S)-1-Pyrroline-5-carboxylate. L-Proline + Quinone <=> (S)-1-Pyrroline-5-carboxylate + Hydroquinone (R01253, EC 1.5.5.2). Catalysed by proline dehydrogenase: 115975860, 115975864, 115992842.

[Reaction sequence 59]
1. 5-(2-Hydroxyethyl)-4-methylthiazole <=> 4-Methyl-5-(2-phosphooxyethyl)thiazole. ATP + 5-(2-Hydroxyethyl)-4-methylthiazole <=> ADP + 4-Methyl-5-(2-phosphooxyethyl)thiazole (R04448, EC 2.7.1.50). Catalysed by hydroxyethylthiazole kinase: 115995100.
2. New starting compound: 4-Amino-5-hydroxymethyl-2-methylpyrimidine <=> 4-Amino-2-methyl-5-(phosphooxymethyl)pyrimidine. ATP + 4-Amino-5-hydroxymethyl-2-methylpyrimidine <=> ADP + 4-Amino-2-methyl-5-(phosphooxymethyl)pyrimidine (R03471, EC 2.7.1.49). Catalysed by hydroxymethylpyrimidine kinase / phosphomethylpyrimidine kinase / thiamine-phosphate diphosphorylase: TH1.
3. 4-Amino-2-methyl-5-(phosphooxymethyl)pyrimidine <=> 4-Amino-5-hydroxymethyl-2-methylpyrimidine diphosphate. Reaction R04509 (TH1), as in step 4 of reaction sequence 36.
4. 4-Amino-5-hydroxymethyl-2-methylpyrimidine diphosphate + 4-Methyl-5-(2-phosphooxyethyl)thiazole <=> Thiamin monophosphate. 4-Amino-5-hydroxymethyl-2-methylpyrimidine diphosphate + 4-Methyl-5-(2-phosphooxyethyl)thiazole <=> Diphosphate + Thiamin monophosphate (R03223, EC 2.5.1.3). Catalysed by hydroxymethylpyrimidine kinase / phosphomethylpyrimidine kinase / thiamine-phosphate diphosphorylase: TH1.

[Reaction sequence 60]
1. Lycopene <=> delta-Carotene (R06963, EC 5.5.1.18). Catalysed by lycopene epsilon-cyclase: LUT2 (115976084).
2. delta-Carotene <=> alpha-Carotene (R06962, EC 5.5.1.19). Catalysed by lycopene beta-cyclase: LYC (115953311).
3. alpha-Carotene <=> Zeinoxanthin. alpha-Carotene + 2 Reduced ferredoxin + H+ + Oxygen <=> Zeinoxanthin + 2 Oxidized ferredoxin + H2O (R07530, EC 1.14.15.24, 1.14.-.-). Catalysed by beta-carotene 3-hydroxylase: 115960910, 115971862, 115972059, 115973379; beta-ring hydroxylase: CYP97A3 (115991833).
4. Zeinoxanthin <=> Lutein. Zeinoxanthin + [Reduced NADPH---hemoprotein reductase] + Oxygen <=> Lutein + [Oxidized NADPH---hemoprotein reductase] + H2O (R07531, EC 1.14.14.158). Catalysed by carotenoid epsilon hydroxylase: LUT1 (115953099).

[Reaction sequence 61]
1. Violaxanthin <=> Antheraxanthin. Violaxanthin + Ascorbate <=> Antheraxanthin + Dehydroascorbate + H2O (R07178, EC 1.23.5.1). Catalysed by violaxanthin de-epoxidase: 115991765.
2. Antheraxanthin <=> Zeaxanthin. Antheraxanthin + Ascorbate <=> Zeaxanthin + Dehydroascorbate + H2O (R07179, EC 1.23.5.1). Catalysed by violaxanthin de-epoxidase: 115991765.
3. Zeaxanthin <=> Antheraxanthin. Zeaxanthin + 2 Reduced ferredoxin + 2 H+ + Oxygen <=> Antheraxanthin + 2 Oxidized ferredoxin + H2O (R06946, EC 1.14.15.21). Catalysed by zeaxanthin epoxidase: 115952579, 115984217, 115986353, ABA1 (115994403).
4. Antheraxanthin <=> Violaxanthin. Antheraxanthin + 2 Reduced ferredoxin + 2 H+ + Oxygen <=> Violaxanthin + 2 Oxidized ferredoxin + H2O (R06947, EC 1.14.15.21). Catalysed by zeaxanthin epoxidase: 115952579, 115984217, 115986353, ABA1.

[Reaction sequence 62]
1. Lycopene <=> gamma-Carotene (R05341, EC 5.5.1.19). Catalysed by lycopene beta-cyclase: LYC.
2. gamma-Carotene <=> beta-Carotene (R03824, EC 5.5.1.19). Catalysed by lycopene beta-cyclase: LYC.
3. beta-Carotene => beta-Cryptoxanthin. beta-Carotene + 2 Reduced ferredoxin + H+ + Oxygen <=> beta-Cryptoxanthin + 2 Oxidized ferredoxin + H2O (R07558, EC 1.14.15.24, 1.14.-.-). Catalysed by beta-carotene 3-hydroxylase: 115960910, 115971862, 115972059, 115973379; beta-ring hydroxylase: CYP97A3.
4. beta-Cryptoxanthin => Zeaxanthin. beta-Cryptoxanthin + 2 Reduced ferredoxin + H+ + Oxygen <=> Zeaxanthin + 2 Oxidized ferredoxin + H2O (R07559, EC 1.14.15.24, 1.14.-.-). Catalysed by beta-carotene 3-hydroxylase: 115960910, 115971862, 115972059, 115973379; beta-ring hydroxylase: CYP97A3.

[Reaction sequence 63]
1. 3-Phospho-D-glycerate <=> 3-Phosphonooxypyruvate. 3-Phospho-D-glycerate + NAD+ <=> 3-Phosphonooxypyruvate + NADH + H+ (R01513, EC 1.1.1.95). Catalysed by D-3-phosphoglycerate dehydrogenase / 2-oxoglutarate reductase: 115969319, 115974127, 115989704.
2. 3-Phosphonooxypyruvate <=> O-Phospho-L-serine. O-Phospho-L-serine + 2-Oxoglutarate <=> 3-Phosphonooxypyruvate + L-Glutamate (R04173, EC 2.6.1.52). Catalysed by phosphoserine aminotransferase: 115950715, 115995368.
3. O-Phospho-L-serine <=> L-Serine. O-Phospho-L-serine + H2O <=> L-Serine + Orthophosphate (R00582, EC 3.1.3.3). Catalysed by phosphoserine phosphatase: PSP (115963930).

[Reaction sequence 64]
1. L-Glutamate <=> 4-Aminobutanoate. L-Glutamate <=> 4-Aminobutanoate + CO2 (R00261, EC 4.1.1.15). Catalysed by glutamate decarboxylase: 115963209, 115976019, 115979288, 115981637.
2. 4-Aminobutanoate <=> Succinate semialdehyde. 4-Aminobutanoate + Pyruvate <=> Succinate semialdehyde + L-Alanine (R10178, EC 2.6.1.96). Catalysed by 4-aminobutyrate---pyruvate transaminase: 115985540, POP2 (115986531).
3. Succinate semialdehyde <=> Succinate. Succinate semialdehyde + NAD+ + H2O <=> Succinate + NADH + H+ (R00713, EC 1.2.1.24). Catalysed by succinate-semialdehyde dehydrogenase, mitochondrial: ALDH5F1 (115986653).

[Reaction sequence 65]
1. L-Methionine <=> S-Adenosyl-L-methionine. Reaction R00177 (MAT3, SAM-2, 115973157, 115980034, MTO3), as in step 1 of reaction sequence 15.
2. S-Adenosyl-L-methionine <=> 1-Aminocyclopropane-1-carboxylate. S-Adenosyl-L-methionine <=> 1-Aminocyclopropane-1-carboxylate + 5'-Methylthioadenosine (R00179, EC 4.4.1.14). Catalysed by 1-aminocyclopropane-1-carboxylate synthase: ACS9 (115950708), ACS7 (115978352); 1-aminocyclopropane-1-carboxylate synthase 1/2/6: 115970076, 115972430, ACS1 (115983881).
3. 1-Aminocyclopropane-1-carboxylate <=> Ethylene. 1-Aminocyclopropane-1-carboxylate + Ascorbate + Oxygen <=> Ethylene + Cyanide ion + Dehydroascorbate + CO2 + 2 H2O (R07214, EC 1.14.17.4). Catalysed by aminocyclopropanecarboxylate oxidase: 115957337, 115957349, 115957361, 115958993, 115978140, 115978964, 115992552.

[Reaction sequence 66]
1. Dimethylallyl diphosphate + Isopentenyl diphosphate <=> Geranyl diphosphate. Dimethylallyl diphosphate + Isopentenyl diphosphate <=> Diphosphate + Geranyl diphosphate (R01658, EC 2.5.1.1). Catalysed by farnesyl diphosphate synthase: 115954603, 115992338; geranylgeranyl diphosphate synthase, type II: 115951968, 115956069, 115956076, 115957420, 115958201, GGR (115969137), 115988673, 115995463; geranyl diphosphate synthase: GPS1 (115989632).
2. Geranyl diphosphate + Isopentenyl diphosphate <=> trans,trans-Farnesyl diphosphate. Geranyl diphosphate + Isopentenyl diphosphate <=> Diphosphate + trans,trans-Farnesyl diphosphate (R02003, EC 2.5.1.10). Catalysed by farnesyl diphosphate synthase: 115954603, 115992338; geranylgeranyl diphosphate synthase, type II: 115951968, 115956069, 115956076, 115957420, 115958201, GGR, 115988673, 115995463.
3. trans,trans-Farnesyl diphosphate + Isopentenyl diphosphate <=> Geranylgeranyl diphosphate. trans,trans-Farnesyl diphosphate + Isopentenyl diphosphate <=> Diphosphate + Geranylgeranyl diphosphate (R02061, EC 2.5.1.29). Catalysed by geranylgeranyl diphosphate synthase, type II: 115951968, 115956069, 115956076, 115957420, 115958201, GGR, 115988673, 115995463.

[Reaction sequence 67]
1. 1D-myo-Inositol 1,3,4-trisphosphate <=> 1D-myo-Inositol 1,3,4,6-tetrakisphosphate. ATP + 1D-myo-Inositol 1,3,4-trisphosphate <=> ADP + 1D-myo-Inositol 1,3,4,6-tetrakisphosphate (R03429, EC 2.7.1.159). Catalysed by inositol-1,3,4-trisphosphate 5/6-kinase / inositol-tetrakisphosphate 1-kinase: 115960390, 115960446, 115962243, 115968657, 115970051, 115972397; inositol-1,3,4-trisphosphate 5/6-kinase: 115963529, 115963532.
2. 1D-myo-Inositol 1,3,4,6-tetrakisphosphate <=> 1D-myo-Inositol 1,3,4,5,6-pentakisphosphate. ATP + 1D-myo-Inositol 1,3,4,6-tetrakisphosphate <=> ADP + 1D-myo-Inositol 1,3,4,5,6-pentakisphosphate (R03478, EC 2.7.1.140). Catalysed by inositol-polyphosphate multikinase: 115963238, 115965897.
3. 1D-myo-Inositol 1,3,4,5,6-pentakisphosphate <=> Phytic acid. Phytic acid + ADP <=> 1D-myo-Inositol 1,3,4,5,6-pentakisphosphate + ATP (R05202, EC 2.7.1.158). Catalysed by inositol-pentakisphosphate 2-kinase: 115974376.

[Reaction sequence 68]
1. Naringenin <=> Dihydrokaempferol. Naringenin + 2-Oxoglutarate + Oxygen <=> Dihydrokaempferol + Succinate + CO2 (R02444, EC 1.14.11.9). Catalysed by naringenin 3-dioxygenase: F3H (115994995).
2. Dihydrokaempferol <=> cis-3,4-Leucopelargonidin. cis-3,4-Leucopelargonidin + NADP+ <=> Dihydrokaempferol + NADPH + H+ (R03123, EC 1.1.1.219). Catalysed by bifunctional dihydroflavonol 4-reductase/flavanone 4-reductase: 115974365, 115974366.
3. cis-3,4-Leucopelargonidin <=> Pelargonidin. cis-3,4-Leucopelargonidin + 2-Oxoglutarate + Oxygen <=> Pelargonidin + Succinate + CO2 + 2 H2O (R04276, EC 1.14.20.4). Catalysed by anthocyanidin synthase: 115972360.

[Reaction sequence 69]
1. L-Glutamate <=> L-Glutamyl 5-phosphate. ATP + L-Glutamate <=> ADP + L-Glutamyl 5-phosphate (R00239, EC 2.7.2.11). Catalysed by delta-1-pyrroline-5-carboxylate synthetase: 115953117, 115957815.
2. L-Glutamyl 5-phosphate <=> L-Glutamate 5-semialdehyde. L-Glutamate 5-semialdehyde + Orthophosphate + NADP+ <=> L-Glutamyl 5-phosphate + NADPH + H+ (R03313, EC 1.2.1.41). Catalysed by delta-1-pyrroline-5-carboxylate synthetase: 115953117, 115957815.
3. L-Glutamate 5-semialdehyde <=> (S)-1-Pyrroline-5-carboxylate. L-Glutamate 5-semialdehyde <=> (S)-1-Pyrroline-5-carboxylate + H2O (R03314). Non-enzymatic.
4. (S)-1-Pyrroline-5-carboxylate <=> L-Proline. Reaction R01251 (P5CR), as in step 3 of reaction sequence 58.

[Reaction sequence 70]
1. Triacylglycerol <=> 1,2-Diacyl-sn-glycerol. Triacylglycerol + H2O <=> 1,2-Diacyl-sn-glycerol + Fatty acid (R02250, EC 3.1.1.3). Catalysed by TAG lipase / steryl ester hydrolase / phospholipase A2 / LPA acyltransferase: SDP1.
2. 1,2-Diacyl-sn-glycerol <=> 1-Acylglycerol. 1,2-Diacyl-sn-glycerol + H2O <=> 1-Acylglycerol + Fatty acid (R02687, EC 3.1.1.3). Catalysed by TAG lipase / steryl ester hydrolase / phospholipase A2 / LPA acyltransferase: SDP1.
3. 1-Acylglycerol <=> Glycerol. 1-Acylglycerol + H2O <=> Glycerol + Fatty acid (R01351, EC 3.1.1.23). Catalysed by acylglycerol lipase: 115963858, 115990901, 115992116.

[Reaction sequence 71]
1. Choline <=> Betaine aldehyde. Choline + Oxygen + 2 Reduced ferredoxin + 2 H+ <=> Betaine aldehyde + 2 H2O + 2 Oxidized ferredoxin (R07409, EC 1.14.15.7). Catalysed by choline monooxygenase: 115976211.
2. Betaine aldehyde <=> Betaine. Betaine aldehyde + NAD+ + H2O <=> Betaine + NADH + 2 H+ (R02565, EC 1.2.1.8). Catalysed by betaine-aldehyde dehydrogenase: 115964199, 115976742; aldehyde dehydrogenase family 7 member A1: ALDH7B4 (115968409). Alternatively: Betaine aldehyde + NADP+ + H2O <=> Betaine + NADPH + 2 H+ (R02566, EC 1.2.1.8). Catalysed by betaine-aldehyde dehydrogenase: 115964199, 115976742; aldehyde dehydrogenase family 7 member A1: ALDH7B4.

[Reaction sequence 72]
1. Nitrate <=> Nitrite. Nitrite + NAD+ + H2O <=> Nitrate + NADH + H+ (R00794, EC 1.7.1.1, 1.7.1.2). Catalysed by nitrate reductase (NAD(P)H): 115959748. Alternatively: Nitrite + NADP+ + H2O <=> Nitrate + NADPH + H+ (R00796, EC 1.7.1.2, 1.7.1.3). Catalysed by nitrate reductase (NAD(P)H): 115959748.
2. Nitrite <=> Ammonia. Ammonia + 2 H2O + 6 Oxidized ferredoxin <=> Nitrite + 6 Reduced ferredoxin + 6 H+ (R00790, EC 1.7.7.1). Catalysed by ferredoxin-nitrite reductase: NIR1 (115969054).

[Reaction sequence 73]
1. Pectin <=> Pectate. Pectin + n H2O <=> n Methanol + Pectate (R02362, EC 3.1.1.11). Catalysed by pectinesterase: 115950174, 115950386, 115950833, 115951775, QRT1 (115955349), 115958904, 115959276, 115959469, 115960836, 115961017, 115964019, 115964281, 115966954, PE11 (115966956), 115968510, PME44 (115969094), 115969132, 115970484, 115970798, 115970916, 115971068, 115971324, 115971325, 115972171, 115973106, 115973108, 115975623, PME31 (115976913), 115980486, 115980506, 115981896, 115982225, 115982945, 115983463, 115983846, 115984023, 115984454, 115986896, 115987071, 115987083, 115987120, 115987160, 115987535, PMEPCRA (115989349), 115991746, 115991790, 115991793, 115992709, 115993786, 115994198, 115994241, 115994571, 115995138.
2. Pectate <=> Digalacturonate. Pectate + H2O <=> Digalacturonate + Pectate (R02360, EC 3.2.1.15). Catalysed by polygalacturonase: 115950671, 115951229, 115951257, 115954079, 115954187, 115956915, 115960029, 115961467, 115961468, 115962421, 115962438, 115962467, 115962603, 115963134, 115963965, 115965212, 115965869, 115966077, 115966115, 115967298, 115973445, 115973708, 115978279, 115980525, 115980699, 115980700, 115984462, QRT2 (115987413), 115990282, 115990330.
3. Digalacturonate <=> D-Galacturonate. Digalacturonate + H2O <=> 2 D-Galacturonate (R07413, EC 3.2.1.67). Catalysed by galacturan 1,4-alpha-galacturonidase: 115956271, 115956272, 115956273, 115956279, 115956280, 115957918, 115969590, 115972437, 115973620, 115973758, 115979361, 115983994, 115987243, 115987580, 115994275.

[Reaction sequence 74]
1. Ethanolamine <=> Ethanolamine phosphate. ATP + Ethanolamine <=> ADP + Ethanolamine phosphate (R01468, EC 2.7.1.82). Catalysed by ethanolamine kinase: EMB1187 (115977047); choline/ethanolamine kinase: 115975505, 115975506, 115986879.
2. Ethanolamine phosphate <=> CDP-ethanolamine. CTP + Ethanolamine phosphate <=> Diphosphate + CDP-ethanolamine (R02038, EC 2.7.7.14). Catalysed by ethanolamine-phosphate cytidylyltransferase: 115952953, 115953536, 115968273.
3. CDP-ethanolamine <=> Phosphatidylethanolamine. CDP-ethanolamine + 1,2-Diacyl-sn-glycerol <=> CMP + Phosphatidylethanolamine (R02057, EC 2.7.8.1). Catalysed by ethanolaminephosphotransferase: 115968900, 115981946.

[Reaction sequence 75]
1. Carbamoyl phosphate + L-Ornithine <=> L-Citrulline. Carbamoyl phosphate + L-Ornithine <=> Orthophosphate + L-Citrulline (R01398, EC 2.1.3.3). Catalysed by ornithine carbamoyltransferase: OTC (115974368).
2. L-Citrulline + L-Aspartate <=> N-(L-Arginino)succinate. ATP + L-Citrulline + L-Aspartate <=> AMP + Diphosphate + N-(L-Arginino)succinate (R01954, EC 6.3.4.5). Catalysed by argininosuccinate synthase: 115964039, 115964040.
3. N-(L-Arginino)succinate <=> L-Arginine + Fumarate. N-(L-Arginino)succinate <=> Fumarate + L-Arginine (R01086, EC 4.3.2.1). Catalysed by argininosuccinate lyase: 115959665.

[Reaction sequence 76]
1. UDP-glucose <=> UDP-glucuronate. UDP-glucose + H2O + 2 NAD+ <=> UDP-glucuronate + 2 NADH + 2 H+ (R00286, EC 1.1.1.22). Catalysed by UDPglucose 6-dehydrogenase: 115966087, 115975556, 115978885.
2. UDP-glucuronate <=> UDP-D-xylose. UDP-glucuronate <=> UDP-D-xylose + CO2 (R01384, EC 4.1.1.35). Catalysed by UDP-glucuronate decarboxylase: UXS1 (115953059), 115954903, 115971363, 115987442, 115993678; UDP-apiose/xylose synthase: 115980087.
3. UDP-D-xylose <=> UDP-L-arabinose. UDP-L-arabinose <=> UDP-D-xylose (R01473, EC 5.1.3.5). Catalysed by UDP-arabinose 4-epimerase: 115991512.

[Reaction sequence 77]
1. UDP-glucose <=> UDP-4-dehydro-6-deoxy-D-glucose. UDP-glucose <=> UDP-4-dehydro-6-deoxy-D-glucose + H2O (R00293, EC 4.2.1.76). Catalysed by UDP-glucose 4,6-dehydratase: 115955524, 115955813, 115958061, 115969806.
2. UDP-4-dehydro-6-deoxy-D-glucose <=> UDP-4-keto-rhamnose (R08704, EC 1.1.1.-, 5.1.3.-). Catalysed by 3,5-epimerase/4-reductase: NRS/ER (115972044).
3. UDP-4-keto-rhamnose <=> UDP-L-rhamnose. UDP-4-keto-rhamnose + NADPH + H+ <=> UDP-L-rhamnose + NADP+ (R08705, EC 1.1.1.-). Catalysed by 3,5-epimerase/4-reductase: NRS/ER.

[Reaction sequence 78]
1. myo-Inositol <=> D-Glucuronate. myo-Inositol + Oxygen <=> D-Glucuronate + H2O (R01184, EC 1.13.99.1). Catalysed by inositol oxygenase: 115956365, 115957773, 115957774, 115960101, 115960102, 115960103, 115961419, 115961420, 115961426, 115961428, 115961429, MIOX5 (115977895), 115978651, 115991981, 115992273.
2. D-Glucuronate <=> D-Glucuronate 1-phosphate. ATP + D-Glucuronate <=> ADP + D-Glucuronate 1-phosphate (R01476, EC 2.7.1.43). Catalysed by glucuronokinase: 115976568.
3. D-Glucuronate 1-phosphate <=> UDP-glucuronate. UTP + D-Glucuronate 1-phosphate <=> Diphosphate + UDP-glucuronate (R01381, EC 2.7.7.64). Catalysed by UDP-sugar pyrophosphorylase: USP.

[Reaction sequence 79]
1. Sulfate <=> Adenylyl sulfate. ATP + Sulfate <=> Diphosphate + Adenylyl sulfate (R00529, EC 2.7.7.4). Catalysed by 3'-phosphoadenosine 5'-phosphosulfate synthase: APS2 (115974473), 115994515, APS1 (115994586).
2. Adenylyl sulfate <=> Sulfite. AMP + Sulfite + Glutathione disulfide <=> Adenylyl sulfate + 2 Glutathione (R05717, EC 1.8.4.9). Catalysed by adenylyl-sulfate reductase (glutathione): 115957421, 115989634.
3. Sulfite <=> Hydrogen sulfide. Hydrogen sulfide + 6 Oxidized ferredoxin + 3 H2O <=> Sulfite + 6 Reduced ferredoxin + 6 H+ (R00859, EC 1.8.7.1). Catalysed by sulfite reductase (ferredoxin): 115975268, 115975339.

[Reaction sequence 80]
1. L-Serine <=> O-Acetyl-L-serine. L-Serine + Acetyl-CoA <=> O-Acetyl-L-serine + CoA (R00586, EC 2.3.1.30). Catalysed by serine O-acetyltransferase: 115950817, 115950839, 115957575, SERAT1;1 (115976138), 115992037, 115992176.
2. O-Acetyl-L-serine + Hydrogen sulfide <=> L-Cysteine. O-Acetyl-L-serine + Hydrogen sulfide <=> L-Cysteine + Acetate (R00897, EC 2.5.1.47). Catalysed by cysteine synthase: 115955992, OASB (115963392), 115968253, 115979872, 115979975, 115979977, 115979979, 115979981, 115979983, 115980572, 115981587, 115994451; L-3-cyanoalanine synthase/ cysteine synthase: 115986890, 115994564.

[Reaction sequence 81]
1. L-Arginine <=> L-Ornithine. L-Arginine + H2O <=> L-Ornithine + Urea (R00551, EC 3.5.3.1). Catalysed by arginase: 115957797.
2. L-Ornithine <=> Putrescine. L-Ornithine <=> Putrescine + CO2 (R00670, EC 4.1.1.17). Catalysed by ornithine decarboxylase: 115978240.

[Reaction sequence 82]
1. L-Glutamate <=> gamma-L-Glutamyl-L-cysteine. ATP + L-Glutamate + L-Cysteine <=> ADP + Orthophosphate + gamma-L-Glutamyl-L-cysteine (R00894, EC 6.3.2.2). Catalysed by glutamate---cysteine ligase: 115951686, GSH1 (115971319).
2. gamma-L-Glutamyl-L-cysteine <=> Glutathione. ATP + gamma-L-Glutamyl-L-cysteine + Glycine <=> ADP + Orthophosphate + Glutathione (R00497, EC 6.3.2.3). Catalysed by glutathione synthase: GSH2 (115981748).

[Reaction sequence 83]
1. Sphingosine <=> Sphingosine 1-phosphate. Sphingosine + ATP <=> Sphingosine 1-phosphate + ADP (R01926, EC 2.7.1.91). Catalysed by sphingosine kinase: 115981866, 115991626.
2. Sphingosine 1-phosphate <=> Ethanolamine phosphate. Sphingosine 1-phosphate <=> Ethanolamine phosphate + Hexadecenal (R06516, EC 4.1.2.27). Catalysed by sphinganine-1-phosphate aldolase: DPL1 (115982136).

[Reaction sequence 84]
1. p-Coumaroyl-CoA <=> Isoliquiritigenin. p-Coumaroyl-CoA + 3 Malonyl-CoA + NADPH + H+ <=> Isoliquiritigenin + 4 CoA + 3 CO2 + NADP+ + H2O (R06568, EC 2.3.1.170). Catalysed by chalcone synthase: 115956872, 115961603, TT4, 115994574; chalcone reductase: 115991662.
2. Isoliquiritigenin <=> Liquiritigenin (R06556, EC 5.5.1.6). Catalysed by chalcone isomerase: 115957508, CHIL.

[Reaction sequence 85]
1. Homogentisate + all-trans-Nonaprenyl diphosphate <=> 2-Methyl-6-solanyl-1,4-benzoquinol. Homogentisate + all-trans-Nonaprenyl diphosphate <=> 2-Methyl-6-solanyl-1,4-benzoquinol + Diphosphate + CO2 (R08782, EC 2.5.1.117). Catalysed by homogentisate solanesyltransferase: 115953720.
2. 2-Methyl-6-solanyl-1,4-benzoquinol <=> Plastoquinol-9. S-Adenosyl-L-methionine + 2-Methyl-6-solanyl-1,4-benzoquinol <=> S-Adenosyl-L-homocysteine + Plastoquinol-9 (R10709, EC 2.1.1.295). Catalysed by MPBQ/MSBQ methyltransferase: APG1, 115994415.

[Reaction sequence 86]
1. L-Arabinose <=> beta-L-Arabinose 1-phosphate. ATP + L-Arabinose <=> ADP + beta-L-Arabinose 1-phosphate (R01754, EC 2.7.1.46). Catalysed by L-arabinokinase: 115968102, 115971430.
2. beta-L-Arabinose 1-phosphate <=> UDP-L-arabinose. UTP + beta-L-Arabinose 1-phosphate <=> Diphosphate + UDP-L-arabinose (R03077, EC 2.7.7.64). Catalysed by UDP-sugar pyrophosphorylase: USP.

[Reaction sequence 87]
1. GDP-mannose <=> GDP-4-dehydro-6-deoxy-D-mannose. GDP-mannose <=> GDP-4-dehydro-6-deoxy-D-mannose + H2O (R00888, EC 4.2.1.47). Catalysed by GDPmannose 4,6-dehydratase: 115950576.
2. GDP-4-dehydro-6-deoxy-D-mannose <=> GDP-L-fucose. GDP-L-fucose + NADP+ <=> GDP-4-dehydro-6-deoxy-D-mannose + NADPH + H+ (R05692, EC 1.1.1.271). Catalysed by GDP-L-fucose synthase: 115977306.

[Reaction sequence 88]
1. L-Fucose <=> L-Fucose 1-phosphate. ATP + L-Fucose <=> ADP + L-Fucose 1-phosphate (R03161, EC 2.7.1.52). Catalysed by fucokinase / fucose-1-phosphate guanylyltransferase: FKGP (115955796).
2. L-Fucose 1-phosphate <=> GDP-L-fucose. GTP + L-Fucose 1-phosphate <=> Diphosphate + GDP-L-fucose (R01951, EC 2.7.7.30). Catalysed by fucokinase / fucose-1-phosphate guanylyltransferase: FKGP.

[Reaction sequence 89]
1. CO2 + D-Ribulose 1,5-bisphosphate <=> 3-Phospho-D-glycerate. D-Ribulose 1,5-bisphosphate + CO2 + H2O <=> 2 3-Phospho-D-glycerate (R00024, EC 4.1.1.39). Catalysed by ribulose-bisphosphate carboxylase small chain: 115962089, 115975822.
2. 3-Phospho-D-glycerate <=> 3-Phospho-D-glyceroyl phosphate. Reaction R01512 (115953360, 115967942, 115969526, 115972249, 115986529, 115986530), as in step 7 of reaction sequence 11.
3. 3-Phospho-D-glyceroyl phosphate <=> D-Glyceraldehyde 3-phosphate. Reaction R01061 (115960803, 115965423, 115971110, 115976506, 115982308, 115987273), as in step 6 of reaction sequence 11. Alternatively: Reaction R01063 (GAPB, 115976310, 115981991), as in step 6 of reaction sequence 11.
4. D-Glyceraldehyde 3-phosphate <=> Glycerone phosphate. Reaction R01015 (TPI, TIM, 115986841), as in step 5 of reaction sequence 11.
5. D-Glyceraldehyde 3-phosphate + Glycerone phosphate <=> D-Fructose 1,6-bisphosphate. Reaction R01068 (115952726, FBA6, 115954797, 115969500, PDE345), as in step 4 of reaction sequence 11.
6. D-Fructose 1,6-bisphosphate <=> D-Fructose 6-phosphate. Reaction R00762 (115952862, 115953076, 115966520, 115968084, 115968968, FBP), as in step 8 of reaction sequence 20.
7. D-Fructose 6-phosphate + D-Glyceraldehyde 3-phosphate <=> D-Erythrose 4-phosphate + D-Xylulose 5-phosphate. Reaction R01067 (115955210), as in step 8 of reaction sequence 9.
8. D-Erythrose 4-phosphate + Glycerone phosphate <=> Sedoheptulose 1,7-bisphosphate. Sedoheptulose 1,7-bisphosphate <=> Glycerone phosphate + D-Erythrose 4-phosphate (R01829, EC 4.1.2.13). Catalysed by fructose-bisphosphate aldolase, class I: 115952726, FBA6, 115954797, 115969500, PDE345.
9. From the product of step 7: D-Erythrose 4-phosphate + D-Fructose 6-phosphate <=> Sedoheptulose 7-phosphate + D-Glyceraldehyde 3-phosphate. Reaction R08575 (115962235, 115971770, TRA2), as in step 7 of reaction sequence 9.
10. From the product of step 8: Sedoheptulose 1,7-bisphosphate <=> Sedoheptulose 7-phosphate. Sedoheptulose 1,7-bisphosphate + H2O <=> Sedoheptulose 7-phosphate + Orthophosphate (R01845, EC 3.1.3.37). Catalysed by sedoheptulose-bisphosphatase: SBPASE (115955092).
11. Sedoheptulose 7-phosphate + D-Glyceraldehyde 3-phosphate <=> D-Ribose 5-phosphate + D-Xylulose 5-phosphate. Reaction R01641 (115955210), as in step 6 of reaction sequence 9.
12. D-Ribose 5-phosphate <=> D-Ribulose 5-phosphate. Reaction R01056 (115953315, 115974092, EMB3119, 115992133), as in step 5 of reaction sequence 9.
13. From the product of step 11: D-Xylulose 5-phosphate <=> D-Ribulose 5-phosphate. Reaction R01529 (RPE, 115976463), as in step 4 of reaction sequence 9.
14. D-Ribulose 5-phosphate <=> D-Ribulose 1,5-bisphosphate. ATP + D-Ribulose 5-phosphate <=> ADP + D-Ribulose 1,5-bisphosphate (R01523, EC 2.7.1.19). Catalysed by phosphoribulokinase: PRK (115971443).

[Reaction sequence 90]
1. Acetyl-CoA + Oxaloacetate <=> Citrate. Reaction R00351 (115955924, 115987417, 115988021), as in step 1 of reaction sequence 25.
2. Citrate <=> Isocitrate. Reaction R01325 (115954552, ACO2, 115994392), as in step 2 of reaction sequence 25. Then: Reaction R01900 (115954552, ACO2, 115994392), as in step 2 of reaction sequence 25. Alternatively: Reaction R01324 (115954552, ACO2, 115994392), as in step 2 of reaction sequence 25.

The pathway described above: Metabolic pathways - Quercus lobata (valley oak)
KEGG pathway qlo01100
